One subsystem of m9-EX_glc_e:7.44Context_Model (extrevaro/e-merlin), a genome-scale metabolic model of Pseudomonas putida KT2440: 177 reactions and 200 genes (part 2 of 2).
The model file names no subsystems; reactions are grouped by the subsystem or pathway that their identifiers have in BiGG, VMH, KEGG or MetaCyc, so a group may be only a fragment of its pathway.

95. Phosphatidylethanolamine transport via ABC system (n-C12:0, periplasm)
   ATP C10H12N5O13P3 [cytosol] + H2O [cytosol] + Phosphatidylethanolamine (didodecanoyl, n-C12:0) [cytosol] -> ADP C10H12N5O10P2 [cytosol] + H+ [cytosol] + Phosphatidylethanolamine (didodecanoyl, n-C12:0) [periplasm] + Phosphate [cytosol]
   Genes: PP_4935

96. Phosphatidylethanolamine transport via ABC system (n-C14:0, periplasm)
   ATP C10H12N5O13P3 [cytosol] + H2O [cytosol] + Phosphatidylethanolamine (ditetradecanoyl, n-C14:0) [cytosol] -> ADP C10H12N5O10P2 [cytosol] + H+ [cytosol] + Phosphatidylethanolamine (ditetradecanoyl, n-C14:0) [periplasm] + Phosphate [cytosol]
   Genes: PP_4935

97. Phosphatidylethanolamine transport via ABC system (n-C14:1, periplasm)
   ATP C10H12N5O13P3 [cytosol] + H2O [cytosol] + Phosphatidylethanolamine (ditetradec-7-enoyl, n-C14:1) [cytosol] -> ADP C10H12N5O10P2 [cytosol] + H+ [cytosol] + Phosphatidylethanolamine (ditetradec-7-enoyl, n-C14:1) [periplasm] + Phosphate [cytosol]
   Genes: PP_4935

98. Phosphatidylethanolamine transport via ABC system (n-C16:0, periplasm)
   ATP C10H12N5O13P3 [cytosol] + H2O [cytosol] + Phosphatidylethanolamine (dihexadecanoyl, n-C16:0) [cytosol] -> ADP C10H12N5O10P2 [cytosol] + H+ [cytosol] + Phosphatidylethanolamine (dihexadecanoyl, n-C16:0) [periplasm] + Phosphate [cytosol]
   Genes: PP_4935

99. Phosphatidylethanolamine transport via ABC system (n-C16:1, periplasm)
   ATP C10H12N5O13P3 [cytosol] + H2O [cytosol] + Phosphatidylethanolamine (dihexadec-9enoyl, n-C16:1) [cytosol] -> ADP C10H12N5O10P2 [cytosol] + H+ [cytosol] + Phosphatidylethanolamine (dihexadec-9enoyl, n-C16:1) [periplasm] + Phosphate [cytosol]
   Genes: PP_4935

100. Phosphatidylethanolamine transport via ABC system (n-C18:0, periplasm)
   ATP C10H12N5O13P3 [cytosol] + H2O [cytosol] + Phosphatidylethanolamine (dioctadecanoyl, n-C18:0) [cytosol] -> ADP C10H12N5O10P2 [cytosol] + H+ [cytosol] + Phosphatidylethanolamine (dioctadecanoyl, n-C18:0) [periplasm] + Phosphate [cytosol]
   Genes: PP_4935

101. Phosphatidylethanolamine transport via ABC system (n-C18:1, periplasm)
   ATP C10H12N5O13P3 [cytosol] + H2O [cytosol] + Phosphatidylethanolamine (dioctadec-11-enoyl, n-C18:1) [cytosol] -> ADP C10H12N5O10P2 [cytosol] + H+ [cytosol] + Phosphatidylethanolamine (dioctadec-11-enoyl, n-C18:1) [periplasm] + Phosphate [cytosol]
   Genes: PP_4935

102. Phosphatidylglycerol transport via ABC system (n-C12:0, periplasm)
   ATP C10H12N5O13P3 [cytosol] + H2O [cytosol] + Phosphatidylglycerol (didodecanoyl, n-C12:0) [cytosol] -> ADP C10H12N5O10P2 [cytosol] + H+ [cytosol] + Phosphatidylglycerol (didodecanoyl, n-C12:0) [periplasm] + Phosphate [cytosol]
   Genes: PP_4935

103. Phosphatidylglycerol transport via ABC system (n-C14:0, periplasm)
   ATP C10H12N5O13P3 [cytosol] + H2O [cytosol] + Phosphatidylglycerol (ditetradecanoyl, n-C14:0) [cytosol] -> ADP C10H12N5O10P2 [cytosol] + H+ [cytosol] + Phosphatidylglycerol (ditetradecanoyl, n-C14:0) [periplasm] + Phosphate [cytosol]
   Genes: PP_4935

104. Phosphatidylglycerol transport via ABC system (n-C14:1, periplasm)
   ATP C10H12N5O13P3 [cytosol] + H2O [cytosol] + Phosphatidylglycerol (ditetradec-7-enoyl, n-C14:1) [cytosol] -> ADP C10H12N5O10P2 [cytosol] + H+ [cytosol] + Phosphatidylglycerol (ditetradec-7-enoyl, n-C14:1) [periplasm] + Phosphate [cytosol]
   Genes: PP_4935

105. Phosphatidylglycerol transport via ABC system (n-C16:0, periplasm)
   ATP C10H12N5O13P3 [cytosol] + H2O [cytosol] + Phosphatidylglycerol (dihexadecanoyl, n-C16:0) [cytosol] -> ADP C10H12N5O10P2 [cytosol] + H+ [cytosol] + Phosphatidylglycerol (dihexadecanoyl, n-C16:0) [periplasm] + Phosphate [cytosol]
   Genes: PP_4935

106. Phosphatidylglycerol transport via ABC system (n-C16:1, periplasm)
   ATP C10H12N5O13P3 [cytosol] + H2O [cytosol] + Phosphatidylglycerol (dihexadec-9-enoyl, n-C16:1) [cytosol] -> ADP C10H12N5O10P2 [cytosol] + H+ [cytosol] + Phosphatidylglycerol (dihexadec-9-enoyl, n-C16:1) [periplasm] + Phosphate [cytosol]
   Genes: PP_4935

107. Phosphatidylglycerol transport via ABC system (n-C18:0, periplasm)
   ATP C10H12N5O13P3 [cytosol] + H2O [cytosol] + Phosphatidylglycerol (dioctadecanoyl, n-C18:0) [cytosol] -> ADP C10H12N5O10P2 [cytosol] + H+ [cytosol] + Phosphatidylglycerol (dioctadecanoyl, n-C18:0) [periplasm] + Phosphate [cytosol]
   Genes: PP_4935

108. Phosphatidylglycerol transport via ABC system (n-C18:1, periplasm)
   ATP C10H12N5O13P3 [cytosol] + H2O [cytosol] + Phosphatidylglycerol (dioctadec-11-enoyl, n-C18:1) [cytosol] -> ADP C10H12N5O10P2 [cytosol] + H+ [cytosol] + Phosphatidylglycerol (dioctadec-11-enoyl, n-C18:1) [periplasm] + Phosphate [cytosol]
   Genes: PP_4935

109. Phosphatidylglycerophosphate transport via ABC system (n-C12:0, periplasm)
   ATP C10H12N5O13P3 [cytosol] + H2O [cytosol] + Phosphatidylglycerophosphate (didodecanoyl, n-C12:0) [cytosol] -> ADP C10H12N5O10P2 [cytosol] + H+ [cytosol] + Phosphatidylglycerophosphate (didodecanoyl, n-C12:0) [periplasm] + Phosphate [cytosol]
   Genes: PP_4935

110. Phosphatidylglycerophosphate transport via ABC system (n-C14:0, periplasm)
   ATP C10H12N5O13P3 [cytosol] + H2O [cytosol] + Phosphatidylglycerophosphate (ditetradecanoyl, n-C14:0) [cytosol] -> ADP C10H12N5O10P2 [cytosol] + H+ [cytosol] + Phosphatidylglycerophosphate (ditetradecanoyl, n-C14:0) [periplasm] + Phosphate [cytosol]
   Genes: PP_4935

111. Phosphatidylglycerophosphate transport via ABC system (n-C14:1, periplasm)
   ATP C10H12N5O13P3 [cytosol] + H2O [cytosol] + Phosphatidylglycerophosphate (ditetradec-7-enoyl, n-C14:1) [cytosol] -> ADP C10H12N5O10P2 [cytosol] + H+ [cytosol] + Phosphatidylglycerophosphate (ditetradec-7-enoyl, n-C14:1) [periplasm] + Phosphate [cytosol]
   Genes: PP_4935

112. Phosphatidylglycerophosphate transport via ABC system (n-C16:0, periplasm)
   ATP C10H12N5O13P3 [cytosol] + H2O [cytosol] + Phosphatidylglycerophosphate (dihexadecanoyl, n-C16:0) [cytosol] -> ADP C10H12N5O10P2 [cytosol] + H+ [cytosol] + Phosphatidylglycerophosphate (dihexadecanoyl, n-C16:0) [periplasm] + Phosphate [cytosol]
   Genes: PP_4935

113. Phosphatidylglycerophosphate transport via ABC system (n-C16:1, periplasm)
   ATP C10H12N5O13P3 [cytosol] + H2O [cytosol] + Phosphatidylglycerophosphate (dihexadec-9-enoyl, n-C16:1) [cytosol] -> ADP C10H12N5O10P2 [cytosol] + H+ [cytosol] + Phosphatidylglycerophosphate (dihexadec-9-enoyl, n-C16:1) [periplasm] + Phosphate [cytosol]
   Genes: PP_4935

114. Phosphatidylglycerophosphate transport via ABC system (n-C18:0, periplasm)
   ATP C10H12N5O13P3 [cytosol] + H2O [cytosol] + Phosphatidylglycerophosphate (dioctadecanoyl, n-C18:0) [cytosol] -> ADP C10H12N5O10P2 [cytosol] + H+ [cytosol] + Phosphatidylglycerophosphate (dioctadecanoyl, n-C18:0) [periplasm] + Phosphate [cytosol]
   Genes: PP_4935

115. Phosphatidylglycerophosphate transport via ABC system (n-C18:1, periplasm)
   ATP C10H12N5O13P3 [cytosol] + H2O [cytosol] + Phosphatidylglycerophosphate (dioctadec-11-enoyl, n-C18:1) [cytosol] -> ADP C10H12N5O10P2 [cytosol] + H+ [cytosol] + Phosphatidylglycerophosphate (dioctadec-11-enoyl, n-C18:1) [periplasm] + Phosphate [cytosol]
   Genes: PP_4935

116. L-phenylalanine reversible transport via proton symport (periplasm)
   H+ [periplasm] + L-Phenylalanine [periplasm] <-> H+ [cytosol] + L-Phenylalanine [cytosol]
   Genes: PP_0927 or PP_4492 or PP_4495

117. Pantothenate sodium symporter (periplasm)
   Sodium [periplasm] + (R)-Pantothenate [periplasm] -> Sodium [cytosol] + (R)-Pantothenate [cytosol]
   Genes: PP_4524

118. L-Prolinylglycine (Pro-Gly) transport via ABC system (periplasm)
   ATP C10H12N5O13P3 [cytosol] + H2O [cytosol] + L-Prolinylglycine [periplasm] -> ADP C10H12N5O10P2 [cytosol] + H+ [cytosol] + Phosphate [cytosol] + L-Prolinylglycine [cytosol]
   Genes: (PP_0878 and PP_0879 and PP_0880 and PP_0881 and PP_0882) or (PP_0878 and PP_0879 and PP_0880 and PP_0881 and PP_0884) or (PP_0878 and PP_0879 and PP_0880 and PP_0881 and PP_0885)

119. L-proline transport via ABC system (periplasm)
   ATP C10H12N5O13P3 [cytosol] + H2O [cytosol] + L-Proline [periplasm] -> ADP C10H12N5O10P2 [cytosol] + H+ [cytosol] + Phosphate [cytosol] + L-Proline [cytosol]
   Genes: (PP_2774 and PP_2775) or (PP_0868 and PP_0869 and PP_0870) or (PP_0868 and PP_0870 and PP_0871) or (PP_1297 and PP_1298 and PP_1299 and PP_1300)

120. L-proline reversible transport via proton symport (periplasm)
   H+ [periplasm] + L-Proline [periplasm] -> H+ [cytosol] + L-Proline [cytosol]
   Genes: PP_1059 or PP_2914 or PP_5031

121. Na+/Proline-L symporter (periplasm)
   Sodium [periplasm] + L-Proline [periplasm] -> Sodium [cytosol] + L-Proline [cytosol]
   Genes: PP_4946

122. Putrescine transport via ABC system (periplasm), EC 3.6.3.31
   ATP C10H12N5O13P3 [cytosol] + H2O [cytosol] + Putrescine [periplasm] -> ADP C10H12N5O10P2 [cytosol] + H+ [cytosol] + Phosphate [cytosol] + Putrescine [cytosol]
   Genes: (PP_0411 and PP_0412 and PP_0413 and PP_0414) or (PP_0873 and PP_5177 and PP_5178 and PP_5179) or (PP_3147 and PP_5177 and PP_5178 and PP_5179) or (PP_5177 and PP_5178 and PP_5179 and PP_5180) or (PP_5177 and PP_5178 and PP_5179 and PP_5181) or (PP_5177 and PP_5178 and PP_5179 and PP_5341)

123. Putrescine transport in via proton symport
   H+ [periplasm] + Putrescine [periplasm] -> H+ [cytosol] + Putrescine [cytosol]
   Genes: PP_1229 or PP_2586 or PP_2802

124. L-serine reversible transport via proton symport (periplasm)
   H+ [periplasm] + L-Serine [periplasm] <-> H+ [cytosol] + L-Serine [cytosol]
   Genes: PP_3589

125. Sulfite transport via ABC system (periplasm)
   ATP C10H12N5O13P3 [cytosol] + H2O [cytosol] + Sulfite [periplasm] -> ADP C10H12N5O10P2 [cytosol] + H+ [cytosol] + Phosphate [cytosol] + Sulfite [cytosol]
   Genes: (PP_4305 and PP_5168 and PP_5169 and PP_5170) or (PP_5168 and PP_5169 and PP_5170 and PP_5171)

126. Sulfate transport via sodium symport
   Sodium [periplasm] + Sulfate [periplasm] -> Sodium [cytosol] + Sulfate [cytosol]
   Genes: PP_3931

127. Spermidine transport via ABC system (periplasm), EC 3.6.3.31
   ATP C10H12N5O13P3 [cytosol] + H2O [cytosol] + Spermidine [periplasm] -> ADP C10H12N5O10P2 [cytosol] + H+ [cytosol] + Phosphate [cytosol] + Spermidine [cytosol]
   Genes: PP_0411 and PP_0412 and PP_0413 and PP_0414

128. Succinate transport via proton symport (2 H) (periplasm)
   2 H+ [periplasm] + Succinate [periplasm] -> 2 H+ [cytosol] + Succinate [cytosol]
   Genes: PP_1188 or PP_2056 or PP_2255

129. Sulfoacetate transport via ABC system (periplasm)
   ATP C10H12N5O13P3 [cytosol] + H2O [cytosol] + Sulfoacetate [periplasm] -> ADP C10H12N5O10P2 [cytosol] + H+ [cytosol] + Phosphate [cytosol] + Sulfoacetate [cytosol]
   Genes: (PP_0231 and PP_0232 and PP_0233) or (PP_0237 and PP_0239 and PP_0240)

130. T4HCINNM transport via diffusion  periplasm
   Trans 4 Hydroxycinnamate C9H7O3 [periplasm] <-> Trans 4 Hydroxycinnamate C9H7O3 [cytosol]

131. Taurine transport via ABC system (periplasm), EC 3.6.3.36
   ATP C10H12N5O13P3 [cytosol] + H2O [cytosol] + Taurine C2H7NO3S [periplasm] -> ADP C10H12N5O10P2 [cytosol] + H+ [cytosol] + Phosphate [cytosol] + Taurine C2H7NO3S [cytosol]
   Genes: (PP_0231 and PP_0232 and PP_0233) or (PP_0237 and PP_0239 and PP_0240)

132. Thiol:disulfide reductase (DsbG)
   Fused thiol:disulfide interchange protein (reduced) [cytosol] + Periplasmic disulfide isomerase/thiol-disulphide oxidase (oxidized) [periplasm] -> Fused thiol:disulfide interchange protein (oxidized) [cytosol] + Periplasmic disulfide isomerase/thiol-disulphide oxidase (reduced) [periplasm]
   Genes: (PP_0561 and PP_4237) or (PP_4235 and PP_4237)

133. Thymine transport out via proton antiport  periplasm
   H+ [periplasm] + Thymine C5H6N2O2 [periplasm] -> H+ [cytosol] + Thymine C5H6N2O2 [cytosol]
   Genes: PP_4035

134. L-tryptophan reversible transport via proton symport (periplasm)
   H+ [periplasm] + L-Tryptophan [periplasm] <-> H+ [cytosol] + L-Tryptophan [cytosol]
   Genes: PP_0927 or PP_4492

135. L-tyrosine reversible transport via proton symport (periplasm)
   H+ [periplasm] + L-Tyrosine [periplasm] <-> H+ [cytosol] + L-Tyrosine [cytosol]
   Genes: PP_0927 or PP_4492 or PP_4495

136. UHBZ1t LPAREN pp RPAREN
   4-Hydroxybenzoate [periplasm] + H+ [periplasm] <-> 4-Hydroxybenzoate [cytosol] + H+ [cytosol]
   Genes: PP_1376

137. Uracil transport in via proton symport (periplasm)
   H+ [periplasm] + Uracil [periplasm] -> H+ [cytosol] + Uracil [cytosol]
   Genes: PP_0745 or PP_3992 or PP_4290 or PP_4643

138. Urea reversible transport via proton symport  2 H
   2 H+ [periplasm] + Urea CH4N2O [periplasm] -> 2 H+ [cytosol] + Urea CH4N2O [cytosol]
   Genes: PP_4302

139. Urea transport via facilitate diffusion (periplasm)
   Urea CH4N2O [periplasm] <-> Urea CH4N2O [cytosol]
   Genes: PP_1076

140. L-valine transport via ABC system (periplasm)
   ATP C10H12N5O13P3 [cytosol] + H2O [cytosol] + L-Valine [periplasm] -> ADP C10H12N5O10P2 [cytosol] + H+ [cytosol] + Phosphate [cytosol] + L-Valine [cytosol]
   Genes: (PP_1297 and PP_1298 and PP_1299 and PP_1300) or (PP_1137 and PP_1138 and PP_1139 and PP_1140 and PP_1141) or (PP_4863 and PP_4864 and PP_4865 and PP_4866 and PP_4867)

141. L-valine reversible transport via proton symport (periplasm)
   H+ [periplasm] + L-Valine [periplasm] <-> H+ [cytosol] + L-Valine [cytosol]
   Genes: PP_4184

142. Vanillateproton symport transport
   H+ [periplasm] + Vanillate [periplasm] <-> H+ [cytosol] + Vanillate [cytosol]
   Genes: PP_3740

143. Vanillinproton symport transport
   H+ [periplasm] + Vanillin [periplasm] <-> H+ [cytosol] + Vanillin [cytosol]
   Genes: PP_3740

144. Xanthine transport in via proton symport (periplasm)
   H+ [periplasm] + Xanthine [periplasm] -> H+ [cytosol] + Xanthine [cytosol]
   Genes: PP_0745 or PP_3992 or PP_4290 or PP_4643

145. Zinc transport out via antiport (periplasm)
   H+ [periplasm] + Potassium [periplasm] + Zinc [cytosol] -> H+ [cytosol] + Potassium [cytosol] + Zinc [periplasm]
   Genes: PP_0026

146. 6 Hydroxy Nicotinic acid transport via proton symport  periplasm
   6-Hydroxynicotinate [periplasm] + H+ [periplasm] <-> 6-Hydroxynicotinate [cytosol] + H+ [cytosol]
   Genes: PP_3940

147. 4-aminobutyrate transport in via proton symport (periplasm)
   4-Aminobutanoate [periplasm] + H+ [periplasm] -> 4-Aminobutanoate [cytosol] + H+ [cytosol]
   Genes: PP_2543 or PP_2911 or PP_4106 or PP_4756

148. Acetoacetate transport via proton symport  (periplasm)
   Acetoacetate [periplasm] + H+ [periplasm] <-> Acetoacetate [cytosol] + H+ [cytosol]
   Genes: PP_3124

149. Acetate reversible transport via proton symport (periplasm)
   Acetate [periplasm] + H+ [periplasm] <-> Acetate [cytosol] + H+ [cytosol]

150. Na+/Acetate symport (periplasm)
   Acetate [periplasm] + Sodium [periplasm] -> Acetate [cytosol] + Sodium [cytosol]
   Genes: PP_1743

151. Acetate transport in via proton symport
   Acetate [periplasm] + 2 H+ [periplasm] -> Acetate [cytosol] + 2 H+ [cytosol]
   Genes: PP_1188

152. Adenine transport via proton symport (reversible) (periplasm)
   Adenine [periplasm] + H+ [periplasm] <-> Adenine [cytosol] + H+ [cytosol]
   Genes: PP_4653

153. Adenosylcobalamin transport via ABC system (periplasm)
   Adenosylcobalamin [periplasm] + ATP C10H12N5O13P3 [cytosol] + H2O [cytosol] -> Adenosylcobalamin [cytosol] + ADP C10H12N5O10P2 [cytosol] + H+ [cytosol] + Phosphate [cytosol]
   Genes: (PP_0524 and PP_2416 and PP_2417) or (PP_0524 and PP_4687 and PP_4688)

154. AEP transport via ABC system periplasm
   2-Aminoethylphosphonate [periplasm] + ATP C10H12N5O13P3 [cytosol] + H2O [cytosol] -> 2-Aminoethylphosphonate [cytosol] + ADP C10H12N5O10P2 [cytosol] + H+ [cytosol] + Phosphate [cytosol]
   Genes: (PP_5135 and PP_5136 and PP_5137) or (PP_0824 and PP_0825 and PP_0826 and PP_0827)

155. 2-oxoglutarate reversible transport via symport (periplasm)
   2-Oxoglutarate [periplasm] + H+ [periplasm] <-> 2-Oxoglutarate [cytosol] + H+ [cytosol]
   Genes: PP_1400

156. D-alanyl-D-alanine (DalaDala) transport via ABC system (periplasm)
   D-Alanyl-D-alanine [periplasm] + ATP C10H12N5O13P3 [cytosol] + H2O [cytosol] -> ADP C10H12N5O10P2 [cytosol] + D-Alanyl-D-alanine [cytosol] + H+ [cytosol] + Phosphate [cytosol]
   Genes: (PP_0878 and PP_0879 and PP_0880 and PP_0881 and PP_0882) or (PP_0878 and PP_0879 and PP_0880 and PP_0881 and PP_0884) or (PP_0878 and PP_0879 and PP_0880 and PP_0881 and PP_0885)

157. L-alanine transport via ABC system (periplasm)
   L-Alanine [periplasm] + ATP C10H12N5O13P3 [cytosol] + H2O [cytosol] -> ADP C10H12N5O10P2 [cytosol] + L-Alanine [cytosol] + H+ [cytosol] + Phosphate [cytosol]
   Genes: PP_1137 and PP_1138 and PP_1139 and PP_1140 and PP_1141

158. L-alanine transport in via proton symport (periplasm)
   L-Alanine [periplasm] + H+ [periplasm] -> L-Alanine [cytosol] + H+ [cytosol]
   Genes: PP_4840

159. L-alanine transport in via sodium symport (periplasm)
   L-Alanine [periplasm] + Sodium [periplasm] -> L-Alanine [cytosol] + Sodium [cytosol]
   Genes: PP_0496

160. L-aspartate transport via ABC system (periplasm), EC 3.6.3.21
   L-Aspartate [periplasm] + ATP C10H12N5O13P3 [cytosol] + H2O [cytosol] -> ADP C10H12N5O10P2 [cytosol] + L-Aspartate [cytosol] + H+ [cytosol] + Phosphate [cytosol]
   Genes: (PP_1068 and PP_1069 and PP_1070 and PP_1071) or (PP_1297 and PP_1298 and PP_1299 and PP_1300)

161. L-aspartate transport in via proton symport (periplasm)
   L-Aspartate [periplasm] + H+ [periplasm] -> L-Aspartate [cytosol] + H+ [cytosol]
   Genes: PP_0137

162. Beta-alanine transport in via proton symport (periplasm)
   Beta-Alanine [periplasm] + H+ [periplasm] -> Beta-Alanine [cytosol] + H+ [cytosol]
   Genes: PP_0284 or PP_4840

163. Transport of (r)-3-hydroxybutanoate [extraorganism-cytosol](passive)
   (R)-3-Hydroxybutanoate [periplasm] + H+ [periplasm] -> (R)-3-Hydroxybutanoate [cytosol] + H+ [cytosol]
   Genes: PP_3074

164. Butanesulfonate transport via ABC system (periplasm)
   ATP C10H12N5O13P3 [cytosol] + Butanesulfonate [periplasm] + H2O [cytosol] -> ADP C10H12N5O10P2 [cytosol] + Butanesulfonate [cytosol] + H+ [cytosol] + Phosphate [cytosol]
   Genes: (PP_0231 and PP_0232 and PP_0233) or (PP_0237 and PP_0239 and PP_0240)

165. Choline  sodium cotransport
   Choline C5H14NO [periplasm] + Sodium [periplasm] -> Choline C5H14NO [cytosol] + Sodium [cytosol]
   Genes: PP_0229 or PP_3957 or PP_5061 or PP_5374

166. Citrate proton symport periplasm
   Citrate [periplasm] + H+ [periplasm] <-> Citrate [cytosol] + H+ [cytosol]
   Genes: PP_0147 or PP_2057 or PP_2703

167. CO2 transporter via diffusion (periplasm)
   CO2 [periplasm] <-> CO2 [cytosol]
   Genes: PP_s0001

168. Cobalt transport out via proton antiporter (periplasm)
   Co2+ [cytosol] + H+ [periplasm] + Potassium [periplasm] -> Co2+ [periplasm] + H+ [cytosol] + Potassium [cytosol]
   Genes: PP_0026

169. D-alanine transport in via proton symport (periplasm)
   D-Alanine [periplasm] + H+ [periplasm] -> D-Alanine [cytosol] + H+ [cytosol]
   Genes: PP_4840

170. D-serine transport in via proton symport (periplasm)
   H+ [periplasm] + D-Serine [periplasm] -> H+ [cytosol] + D-Serine [cytosol]
   Genes: PP_4840

171. D-lactate transport via proton symport (periplasm)
   H+ [periplasm] + D-Lactate [periplasm] <-> H+ [cytosol] + D-Lactate [cytosol]
   Genes: PP_4735

172. 3OXOADPt LPAREN pp RPAREN
   3-Oxoadipate [periplasm] + H+ [periplasm] <-> 3-Oxoadipate [cytosol] + H+ [cytosol]
   Genes: PP_1378

173. 3,4DHBZ1t LPAREN pp RPAREN
   3,4-Dihydroxybenzoate [periplasm] + H+ [periplasm] <-> 3,4-Dihydroxybenzoate [cytosol] + H+ [cytosol]
   Genes: PP_1376

174. Chromate transport via ABC system (periplasm)
   ATP C10H12N5O13P3 [cytosol] + Chromate [periplasm] + H2O [cytosol] -> ADP C10H12N5O10P2 [cytosol] + Chromate [cytosol] + H+ [cytosol] + Phosphate [cytosol]
   Genes: (PP_4305 and PP_5168 and PP_5169 and PP_5170) or (PP_5168 and PP_5169 and PP_5170 and PP_5171)

175. Chromate transport out via proton antiport (cytoplasm to periplasm)
   Chromate [cytosol] + H+ [periplasm] -> Chromate [periplasm] + H+ [cytosol]
   Genes: PP_2556

176. L-threonine transport via ABC system (periplasm)
   ATP C10H12N5O13P3 [cytosol] + H2O [cytosol] + L-Threonine [periplasm] -> ADP C10H12N5O10P2 [cytosol] + H+ [cytosol] + Phosphate [cytosol] + L-Threonine [cytosol]
   Genes: PP_1137 and PP_1138 and PP_1139 and PP_1140 and PP_1141

177. L-threonine efflux transport via proton antiport (periplasm)
   H+ [periplasm] + L-Threonine [cytosol] -> H+ [cytosol] + L-Threonine [periplasm]
   Genes: PP_2239

Subsystem: Transport, Inner Membrane